A KEGG organism pathway
Organism: Metallosphaera sedula Ron 12/II (Prokaryotes > Archaea > Thermoproteota > Metallosphaera) (part 1 of 2)
Projected from a reference pathway through KEGG orthologs, so not all of it need apply to this organism.

Reaction sequence 1:
Step 1: Acetyl-CoA <=> Malonyl-CoA. ATP + Acetyl-CoA + HCO3- <=> ADP + Orthophosphate + Malonyl-CoA (R00742, EC 6.4.1.2). Catalysed by acetyl-CoA/propionyl-CoA carboxylase: DFR88_05905; acetyl-CoA/propionyl-CoA carboxylase: DFR88_11445; biotin carboxyl carrier protein: DFR88_05900.
Step 2: Malonyl-CoA <=> 3-Oxopropanoate. 3-Oxopropanoate + CoA + NADP+ <=> Malonyl-CoA + NADPH + H+ (R00740, EC 1.2.1.75). Catalysed by malonyl-CoA/succinyl-CoA reductase (NADPH): asd (DFR88_03035).
Step 3: 3-Oxopropanoate <=> 3-Hydroxypropanoate. 3-Hydroxypropanoate + NADP+ <=> 3-Oxopropanoate + NADPH + H+ (R09289, EC 1.1.1.298). Catalysed by 3-hydroxypropionate dehydrogenase (NADP+): DFR88_08210.
Step 4: 3-Hydroxypropanoate <=> 3-Hydroxypropionyl-CoA. 3-Hydroxypropionyl-CoA + Diphosphate + AMP <=> 3-Hydroxypropanoate + CoA + ATP (R09286, EC 6.2.1.36). Catalysed by 3-hydroxypropionyl-coenzyme A synthetase: acs (DFR88_11030).
Step 5: 3-Hydroxypropionyl-CoA <=> Propenoyl-CoA. 3-Hydroxypropionyl-CoA <=> Propenoyl-CoA + H2O (R03045, EC 4.2.1.116, 4.2.1.17). Catalysed by enoyl-CoA hydratase: DFR88_04685; 3-hydroxypropionyl-coenzyme A dehydratase: DFR88_08165.
Step 6: Propenoyl-CoA <=> Propanoyl-CoA. Propanoyl-CoA + NADP+ <=> Propenoyl-CoA + NADPH + H+ (R00919, EC 1.3.1.84). Catalysed by acryloyl-coenzyme A reductase: DFR88_11185.
Step 7: Propanoyl-CoA <=> (S)-Methylmalonyl-CoA. ATP + Propanoyl-CoA + HCO3- <=> ADP + Orthophosphate + (S)-Methylmalonyl-CoA (R01859, EC 6.4.1.3). Catalysed by acetyl-CoA/propionyl-CoA carboxylase: DFR88_05905; acetyl-CoA/propionyl-CoA carboxylase: DFR88_11445; biotin carboxyl carrier protein: DFR88_05900.
Step 8: (S)-Methylmalonyl-CoA <=> (R)-Methylmalonyl-CoA. (R)-Methylmalonyl-CoA <=> (S)-Methylmalonyl-CoA (R02765, EC 5.1.99.1). Catalysed by methylmalonyl-CoA/ethylmalonyl-CoA epimerase: mce (DFR88_03385).
Step 9: (R)-Methylmalonyl-CoA <=> Succinyl-CoA (R00833, EC 5.4.99.2). Catalysed by methylmalonyl-CoA mutase, N-terminal domain: DFR88_03390; methylmalonyl-CoA mutase, C-terminal domain: DFR88_07885.
Step 10: Succinyl-CoA <=> Succinate semialdehyde. Succinyl-CoA + NADPH + H+ <=> Succinate semialdehyde + NADP+ + CoA (R09280, EC 1.2.1.76). Catalysed by malonyl-CoA/succinyl-CoA reductase (NADPH): asd; succinyl-CoA reductase: DFR88_00930, DFR88_09350.
Step 11: Succinate semialdehyde <=> 4-Hydroxybutanoic acid. 4-Hydroxybutanoic acid + NADP+ <=> Succinate semialdehyde + H+ + NADPH (R09281, EC 1.1.1.-). Catalysed by succinate semialdehyde reductase (NADPH): DFR88_11195.
Step 12: 4-Hydroxybutanoic acid <=> 4-Hydroxybutyryl-CoA. 4-Hydroxybutanoic acid + ATP + CoA <=> 4-Hydroxybutyryl-CoA + AMP + Diphosphate (R09279, EC 6.2.1.40). Catalysed by 4-hydroxybutyrate---CoA ligase (AMP-forming): DFR88_04555; 4-hydroxybutyrate---CoA ligase (AMP-forming): DFR88_11205; 4-hydroxybutyrate---CoA ligase (AMP-forming): DFR88_04635.
Step 13: 4-Hydroxybutyryl-CoA <=> Crotonoyl-CoA. 4-Hydroxybutyryl-CoA <=> Crotonoyl-CoA + H2O (R10782, EC 4.2.1.120). Catalysed by 4-hydroxybutyryl-CoA dehydratase / vinylacetyl-CoA-Delta-isomerase: DFR88_00405, DFR88_11715.
Step 14: Crotonoyl-CoA <=> (S)-3-Hydroxybutanoyl-CoA. (S)-3-Hydroxybutanoyl-CoA <=> Crotonoyl-CoA + H2O (R03026, EC 4.2.1.17). Catalysed by enoyl-CoA hydratase: DFR88_04685; enoyl-CoA hydratase / 3-hydroxyacyl-CoA dehydrogenase: DFR88_04590, DFR88_04660, DFR88_11200.
Step 15: (S)-3-Hydroxybutanoyl-CoA <=> Acetoacetyl-CoA. (S)-3-Hydroxybutanoyl-CoA + NAD+ <=> Acetoacetyl-CoA + NADH + H+ (R01975, EC 1.1.1.35). Catalysed by enoyl-CoA hydratase / 3-hydroxyacyl-CoA dehydrogenase: DFR88_04590, DFR88_04660, DFR88_11200.
Step 16: Acetoacetyl-CoA <=> Acetyl-CoA. 2 Acetyl-CoA <=> CoA + Acetoacetyl-CoA (R00238, EC 2.3.1.9). Catalysed by acetyl-CoA C-acetyltransferase: DFR88_03300, DFR88_04605, DFR88_04675, DFR88_05260, DFR88_05265, DFR88_10035, DFR88_11880.

Reaction sequence 2:
Step 1: Acetyl-CoA <=> Pyruvate. 2 Reduced ferredoxin + Acetyl-CoA + CO2 + 2 H+ <=> 2 Oxidized ferredoxin + Pyruvate + CoA (R01196, EC 1.2.7.1, 1.2.7.11). Catalysed by pyruvate ferredoxin oxidoreductase alpha subunit: DFR88_00510, DFR88_04060, DFR88_05070; pyruvate ferredoxin oxidoreductase beta subunit: DFR88_00515, DFR88_04055, DFR88_05065; pyruvate ferredoxin oxidoreductase delta subunit: DFR88_00505, DFR88_04065, DFR88_05075; pyruvate ferredoxin oxidoreductase gamma subunit: DFR88_04070, DFR88_05080; 2-oxoglutarate/2-oxoacid ferredoxin oxidoreductase subunit alpha: DFR88_03965; 2-oxoglutarate/2-oxoacid ferredoxin oxidoreductase subunit beta: DFR88_03970.
Step 2: Pyruvate <=> Phosphoenolpyruvate. ATP + Pyruvate + H2O <=> AMP + Phosphoenolpyruvate + Orthophosphate (R00199, EC 2.7.9.2). Catalysed by pyruvate, water dikinase: DFR88_04430, ppsA (DFR88_09770).
Step 3: Phosphoenolpyruvate <=> Oxaloacetate. Orthophosphate + Oxaloacetate <=> H2O + Phosphoenolpyruvate + CO2 (R00345, EC 4.1.1.31). Catalysed by phosphoenolpyruvate carboxylase: DFR88_02780.
Step 4: Oxaloacetate <=> (S)-Malate. (S)-Malate + NAD+ <=> Oxaloacetate + NADH + H+ (R00342, EC 1.1.1.37). Catalysed by malate dehydrogenase: DFR88_04310.
Step 5: (S)-Malate <=> Fumarate. (S)-Malate <=> Fumarate + H2O (R01082, EC 4.2.1.2). Catalysed by fumarate hydratase subunit alpha: DFR88_00945; fumarate hydratase subunit beta: DFR88_00950; fumarate hydratase, class II: DFR88_11000.
Step 6: Fumarate <=> Succinate. Quinone + Succinate <=> Hydroquinone + Fumarate (R02164, EC 1.3.5.1). Catalysed by succinate dehydrogenase flavoprotein subunit: DFR88_00955, DFR88_03195; succinate dehydrogenase iron-sulfur subunit: DFR88_00970, DFR88_03200; succinate dehydrogenase cytochrome b subunit: DFR88_00960, DFR88_03205; succinate dehydrogenase membrane anchor subunit: DFR88_00965; succinate dehydrogenase subunit D: DFR88_03210.
Step 7: Succinate <=> Succinyl-CoA. ATP + Succinate + CoA <=> ADP + Orthophosphate + Succinyl-CoA (R00405, EC 6.2.1.5). Catalysed by succinyl-CoA synthetase alpha subunit: DFR88_10395; succinyl-CoA synthetase beta subunit: DFR88_10390.
Step 8: Succinyl-CoA <=> Succinate semialdehyde. Reaction R09280 (asd, DFR88_00930, DFR88_09350), as in step 10 of reaction sequence 1.
Step 9: Succinate semialdehyde <=> 4-Hydroxybutanoic acid. Reaction R09281 (DFR88_11195), as in step 11 of reaction sequence 1.
Step 10: 4-Hydroxybutanoic acid <=> 4-Hydroxybutyryl-CoA. Reaction R09279 (DFR88_04555, DFR88_11205, DFR88_04635), as in step 12 of reaction sequence 1.
Step 11: 4-Hydroxybutyryl-CoA <=> Crotonoyl-CoA. Reaction R10782 (DFR88_00405, DFR88_11715), as in step 13 of reaction sequence 1.
Step 12: Crotonoyl-CoA <=> (S)-3-Hydroxybutanoyl-CoA. Reaction R03026 (DFR88_04685, DFR88_04590, DFR88_04660, DFR88_11200), as in step 14 of reaction sequence 1.
Step 13: (S)-3-Hydroxybutanoyl-CoA <=> Acetoacetyl-CoA. Reaction R01975 (DFR88_04590, DFR88_04660, DFR88_11200), as in step 15 of reaction sequence 1.
Step 14: Acetoacetyl-CoA <=> Acetyl-CoA. Reaction R00238 (DFR88_03300, DFR88_04605, DFR88_04675, DFR88_05260, DFR88_05265, DFR88_10035, DFR88_11880), as in step 16 of reaction sequence 1.

Reaction sequence 3 (genes listed for only part of it):
Step 1: Oxaloacetate + Propanoyl-CoA <=> 2-Methylcitrate. 2-Methylcitrate + CoA <=> Propanoyl-CoA + Oxaloacetate + H2O (R00931, EC 2.3.3.5). Catalysed by 2-methylcitrate synthase: DFR88_10690.
Step 2: 2-Methylcitrate <=> 2-Methyl-trans-aconitate. Reaction R11263. No gene is listed for this step.
Step 3: 2-Methyl-trans-aconitate <=> (Z)-But-2-ene-1,2,3-tricarboxylate (R11264, EC 5.3.3.-). Catalysed by 2-methylaconitate isomerase: DFR88_00330.
* Alternative to steps 2-3: 2-Methylcitrate <=> (Z)-But-2-ene-1,2,3-tricarboxylate. 2-Methylcitrate <=> (Z)-But-2-ene-1,2,3-tricarboxylate + H2O (R04424, EC 4.2.1.79). Catalysed by 2-methylcitrate dehydratase: DFR88_05225.
Step 4: (Z)-But-2-ene-1,2,3-tricarboxylate <=> (2S,3R)-3-Hydroxybutane-1,2,3-tricarboxylate. (2S,3R)-3-Hydroxybutane-1,2,3-tricarboxylate <=> (Z)-But-2-ene-1,2,3-tricarboxylate + H2O (R04425, EC 4.2.1.99). Catalysed by aconitate hydratase A / 2-methylisocitrate dehydratase: acnA (DFR88_10975).
Step 5: (2S,3R)-3-Hydroxybutane-1,2,3-tricarboxylate <=> Succinate. (2S,3R)-3-Hydroxybutane-1,2,3-tricarboxylate <=> Pyruvate + Succinate (R00409, EC 4.1.3.30). Catalysed by methylisocitrate lyase: prpB (DFR88_05220).
Step 6: Succinate <=> Fumarate. Reaction R02164 (DFR88_00955, DFR88_03195, DFR88_00970, DFR88_03200, DFR88_00960, DFR88_03205, DFR88_00965, DFR88_03210), as in step 6 of reaction sequence 2.
Step 7: Fumarate <=> (S)-Malate. Reaction R01082 (DFR88_00945, DFR88_00950, DFR88_11000), as in step 5 of reaction sequence 2.
Step 8: (S)-Malate <=> Oxaloacetate. Reaction R00342 (DFR88_04310), as in step 4 of reaction sequence 2.

Reaction sequence 4:
Step 1: D-Gluconic acid <=> 2-Dehydro-3-deoxy-D-gluconate. D-Gluconic acid <=> 2-Dehydro-3-deoxy-D-gluconate + H2O (R01538, EC 4.2.1.140). Catalysed by gluconate/galactonate dehydratase: DFR88_11805.
Step 2: 2-Dehydro-3-deoxy-D-gluconate <=> D-Glyceraldehyde + Pyruvate (R08570, EC 4.1.2.55). Catalysed by 2-dehydro-3-deoxy-phosphogluconate/2-dehydro-3-deoxy-6-phosphogalactonate aldolase: DFR88_11840.
Step 3: New starting compound: D-Galactonate <=> 2-Dehydro-3-deoxy-D-galactonate. D-Galactonate <=> 2-Dehydro-3-deoxy-D-galactonate + H2O (R03033, EC 4.2.1.140). Catalysed by gluconate/galactonate dehydratase: DFR88_11805.
Step 4: 2-Dehydro-3-deoxy-D-galactonate <=> D-Glyceraldehyde + Pyruvate. 2-Dehydro-3-deoxy-D-galactonate <=> Pyruvate + D-Glyceraldehyde (R10616, EC 4.1.2.55). Catalysed by 2-dehydro-3-deoxy-phosphogluconate/2-dehydro-3-deoxy-6-phosphogalactonate aldolase: DFR88_11840.
Step 5: D-Glyceraldehyde <=> D-Glycerate. D-Glyceraldehyde + H2O + Acceptor <=> D-Glycerate + Reduced acceptor (R10324, EC 1.2.99.8). Catalysed by glyceraldehyde dehydrogenase large subunit: DFR88_00295, DFR88_05125; glyceraldehyde dehydrogenase medium subunit: DFR88_05115; glyceraldehyde dehydrogenase small subunit: DFR88_00300, DFR88_05120.

Reaction sequence 5:
Step 1: D-Fructose 6-phosphate <=> D-arabino-Hex-3-ulose 6-phosphate. D-arabino-Hex-3-ulose 6-phosphate <=> D-Fructose 6-phosphate (R05339, EC 5.3.1.27). Catalysed by 6-phospho-3-hexuloisomerase: hxlB (DFR88_05435).
Step 2: D-arabino-Hex-3-ulose 6-phosphate <=> D-Ribulose 5-phosphate. D-Ribulose 5-phosphate + Formaldehyde <=> D-arabino-Hex-3-ulose 6-phosphate (R05338, EC 4.1.2.43). Catalysed by 3-hexulose-6-phosphate synthase: DFR88_05485.
Step 3: D-Ribulose 5-phosphate <=> D-Ribose 5-phosphate. D-Ribose 5-phosphate <=> D-Ribulose 5-phosphate (R01056, EC 5.3.1.6). Catalysed by ribose 5-phosphate isomerase A: rpiA (DFR88_06745).

Reaction sequence 6:
Step 1: Nitrate <=> Nitrite. Nitrite + H2O + 2 Oxidized ferredoxin <=> Nitrate + 2 Reduced ferredoxin (R00791, EC 1.7.7.2). Catalysed by ferredoxin-nitrate reductase: DFR88_02140.
Step 2: Nitrite <=> Ammonia. Ammonia + 2 H2O + 6 Oxidized ferredoxin <=> Nitrite + 6 Reduced ferredoxin + 6 H+ (R00790, EC 1.7.7.1). Catalysed by ferredoxin-nitrite reductase: DFR88_02150.

Reaction sequence 7:
Step 1: Thiosulfate <=> Tetrathionate. 2 Thiosulfate + Decylubiquinone <=> Tetrathionate + Decylubiquinol (R07177, EC 1.8.5.2). Catalysed by thiosulfate dehydrogenase (quinone) small subunit: DFR88_04790; thiosulfate dehydrogenase (quinone) large subunit: DFR88_04795.
Step 2: Tetrathionate <=> Sulfur + Thiosulfate + Sulfate. Tetrathionate + H2O <=> Thiosulfate + Sulfur + Sulfate + H+ (R13400, EC 3.12.1.-). Catalysed by tetrathionate hydrolase: DFR88_02535.

Reaction sequence 8 (genes listed for only part of it):
Step 1: Acetyl-CoA <=> Pyruvate. Reaction R01196 (DFR88_00510, DFR88_04060, DFR88_05070, DFR88_00515, DFR88_04055, DFR88_05065, DFR88_00505, DFR88_04065, DFR88_05075, DFR88_04070, DFR88_05080, DFR88_03965, DFR88_03970), as in step 1 of reaction sequence 2.
Step 2: Pyruvate <=> Phosphoenolpyruvate. Reaction R00199 (DFR88_04430, ppsA), as in step 2 of reaction sequence 2.
Step 3: Phosphoenolpyruvate <=> Oxaloacetate. Reaction R00345 (DFR88_02780), as in step 3 of reaction sequence 2.
Step 4: Oxaloacetate <=> (S)-Malate. Reaction R00342 (DFR88_04310), as in step 4 of reaction sequence 2.
Step 5: (S)-Malate <=> Fumarate. Reaction R01082 (DFR88_00945, DFR88_00950, DFR88_11000), as in step 5 of reaction sequence 2.
Step 6: Fumarate <=> Succinate. Reaction R02164 (DFR88_00955, DFR88_03195, DFR88_00970, DFR88_03200, DFR88_00960, DFR88_03205, DFR88_00965, DFR88_03210), as in step 6 of reaction sequence 2.
Step 7: Succinate <=> Succinyl-CoA. Reaction R00405 (DFR88_10395, DFR88_10390), as in step 7 of reaction sequence 2.
Step 8: Succinyl-CoA <=> 2-Oxoglutarate. 2 Reduced ferredoxin + Succinyl-CoA + CO2 + 2 H+ <=> 2 Oxidized ferredoxin + 2-Oxoglutarate + CoA (R01197, EC 1.2.7.11, 1.2.7.3). Catalysed by 2-oxoglutarate/2-oxoacid ferredoxin oxidoreductase subunit alpha: DFR88_03965; 2-oxoglutarate/2-oxoacid ferredoxin oxidoreductase subunit beta: DFR88_03970.
Step 9: 2-Oxoglutarate <=> Isocitrate. Isocitrate + NADP+ <=> 2-Oxoglutarate + CO2 + NADPH + H+ (R00267, EC 1.1.1.42). Catalysed by isocitrate dehydrogenase: DFR88_03065.
Step 10: Isocitrate <=> cis-Aconitate. Isocitrate <=> cis-Aconitate + H2O (R01900, EC 4.2.1.3). Catalysed by aconitate hydratase: acnA.
Step 11: cis-Aconitate <=> Citrate. Citrate <=> cis-Aconitate + H2O (R01325, EC 4.2.1.3). Catalysed by aconitate hydratase: acnA.
Step 12: Citrate <=> (3S)-Citryl-CoA. Reaction R01322. No gene is listed for this step.
Step 13: (3S)-Citryl-CoA <=> Oxaloacetate + Acetyl-CoA. Reaction R00354. No gene is listed for this step.

Reaction sequence 9 (genes listed for only part of it):
Step 1: Oxaloacetate + Acetyl-CoA <=> Citrate. Citrate + CoA <=> Acetyl-CoA + H2O + Oxaloacetate (R00351, EC 2.3.3.1, 2.3.3.5). Catalysed by citrate synthase: DFR88_05210, DFR88_10690.
Step 2: Citrate <=> cis-Aconitate. Reaction R01325 (acnA), as in step 11 of reaction sequence 8.
Step 3: cis-Aconitate <=> Isocitrate. Reaction R01900 (acnA), as in step 10 of reaction sequence 8.
Step 4: Isocitrate <=> Oxalosuccinate. Isocitrate + NADP+ <=> Oxalosuccinate + NADPH + H+ (R01899, EC 1.1.1.42). Catalysed by isocitrate dehydrogenase: DFR88_03065.
Step 5: Oxalosuccinate <=> 2-Oxoglutarate. Oxalosuccinate <=> 2-Oxoglutarate + CO2 (R00268, EC 1.1.1.42). Catalysed by isocitrate dehydrogenase: DFR88_03065.
Step 6: 2-Oxoglutarate <=> L-Glutamate. L-Glutamate + NADP+ + H2O <=> 2-Oxoglutarate + Ammonia + NADPH + H+ (R00248, EC 1.4.1.3). Catalysed by glutamate dehydrogenase (NAD(P)+): DFR88_07785.
Step 7: L-Glutamate <=> L-threo-3-Methylaspartate. Reaction R00262. No gene is listed for this step.
Step 8: L-threo-3-Methylaspartate <=> Mesaconate. Reaction R03696. No gene is listed for this step.
Step 9: Mesaconate <=> 2-Methylfumaryl-CoA. Reaction R10904. No gene is listed for this step.
Step 10: 2-Methylfumaryl-CoA <=> L-erythro-3-Methylmalyl-CoA. L-erythro-3-Methylmalyl-CoA <=> 2-Methylfumaryl-CoA + H2O (R05076, EC 4.2.1.148). Catalysed by 2-methylfumaryl-CoA hydratase: DFR88_00425.
Step 11: L-erythro-3-Methylmalyl-CoA <=> Glyoxylate. Reaction R00934. No gene is listed for this step.
Step 12: Glyoxylate + Acetyl-CoA <=> L-Malyl-CoA. Reaction R00473. No gene is listed for this step.
Step 13: L-Malyl-CoA <=> (S)-Malate. Reaction R10612. No gene is listed for this step.
Step 14: (S)-Malate <=> Oxaloacetate. Reaction R00342 (DFR88_04310), as in step 4 of reaction sequence 2.

Reaction sequence 10 (genes listed for only part of it):
Step 1: Glycine <=> L-Serine. 5,10-Methylenetetrahydrofolate + Glycine + H2O <=> Tetrahydrofolate + L-Serine (R00945, EC 2.1.2.1). Catalysed by glycine hydroxymethyltransferase: DFR88_10020.
Step 2: L-Serine <=> Hydroxypyruvate. Reaction R00588. No gene is listed for this step.
Step 3: Hydroxypyruvate <=> D-Glycerate. D-Glycerate + NAD+ <=> Hydroxypyruvate + NADH + H+ (R01388, EC 1.1.1.26). Catalysed by glyoxylate reductase: DFR88_05335.
Step 4: D-Glycerate <=> 2-Phospho-D-glycerate. D-Glycerate + ATP <=> 2-Phospho-D-glycerate + ADP (R08572, EC 2.7.1.165). Catalysed by glycerate 2-kinase: DFR88_08105.
Step 5: 2-Phospho-D-glycerate <=> Phosphoenolpyruvate. 2-Phospho-D-glycerate <=> Phosphoenolpyruvate + H2O (R00658, EC 4.2.1.11). Catalysed by enolase 1/2/3: DFR88_09905.
Step 6: Phosphoenolpyruvate <=> Oxaloacetate. Reaction R00345 (DFR88_02780), as in step 3 of reaction sequence 2.
Step 7: Oxaloacetate <=> (S)-Malate. Reaction R00342 (DFR88_04310), as in step 4 of reaction sequence 2.
Step 8: (S)-Malate <=> L-Malyl-CoA. Reaction R01256. No gene is listed for this step.
Step 9: L-Malyl-CoA <=> Glyoxylate. Reaction R00473. No gene is listed for this step.
Step 10: Glyoxylate <=> Glycine. Reaction R00588. No gene is listed for this step.

Reaction sequence 11:
Step 1: D-Gluconic acid <=> 2-Dehydro-3-deoxy-D-gluconate. Reaction R01538 (DFR88_11805), as in step 1 of reaction sequence 4.
Step 2: 2-Dehydro-3-deoxy-D-gluconate <=> 2-Dehydro-3-deoxy-6-phospho-D-gluconate. ATP + 2-Dehydro-3-deoxy-D-gluconate <=> ADP + 2-Dehydro-3-deoxy-6-phospho-D-gluconate (R01541, EC 2.7.1.178). Catalysed by 2-dehydro-3-deoxyglucono/galactono-kinase: DFR88_11835.
Step 3: 2-Dehydro-3-deoxy-6-phospho-D-gluconate <=> D-Glyceraldehyde 3-phosphate + Pyruvate (R05605, EC 4.1.2.55). Catalysed by 2-dehydro-3-deoxy-phosphogluconate/2-dehydro-3-deoxy-6-phosphogalactonate aldolase: DFR88_11840.
Step 4: D-Glyceraldehyde 3-phosphate <=> 3-Phospho-D-glyceroyl phosphate. D-Glyceraldehyde 3-phosphate + Orthophosphate + NAD+ <=> 3-Phospho-D-glyceroyl phosphate + NADH + H+ (R01061, EC 1.2.1.59). Catalysed by glyceraldehyde-3-phosphate dehydrogenase (NAD(P)+) (phosphorylating): DFR88_10010. Alternatively: D-Glyceraldehyde 3-phosphate + Orthophosphate + NADP+ <=> 3-Phospho-D-glyceroyl phosphate + NADPH + H+ (R01063, EC 1.2.1.59). Catalysed by glyceraldehyde-3-phosphate dehydrogenase (NAD(P)+) (phosphorylating): DFR88_10010.
Step 5: 3-Phospho-D-glyceroyl phosphate <=> 3-Phospho-D-glycerate. ATP + 3-Phospho-D-glycerate <=> ADP + 3-Phospho-D-glyceroyl phosphate (R01512, EC 2.7.2.3). Catalysed by phosphoglycerate kinase: pgk (DFR88_10005).

Reaction sequence 12 (genes listed for only part of it):
Step 1: D-Fructose 6-phosphate + D-Glyceraldehyde 3-phosphate <=> D-Erythrose 4-phosphate + D-Xylulose 5-phosphate (R01067, EC 2.2.1.1). Catalysed by transketolase: DFR88_08805, DFR88_08810.
Step 2: D-Erythrose 4-phosphate + D-Fructose 6-phosphate <=> Sedoheptulose 7-phosphate + D-Glyceraldehyde 3-phosphate. Reaction R08575. No gene is listed for this step.
Step 3: Sedoheptulose 7-phosphate + D-Glyceraldehyde 3-phosphate <=> D-Ribose 5-phosphate + D-Xylulose 5-phosphate (R01641, EC 2.2.1.1). Catalysed by transketolase: DFR88_08805, DFR88_08810.
Step 4: D-Xylulose 5-phosphate <=> D-Ribulose 5-phosphate. Reaction R01529. No gene is listed for this step.
Step 5: D-Ribulose 5-phosphate <=> D-Ribose 5-phosphate. Reaction R01056 (rpiA), as in step 3 of reaction sequence 5.

Reaction sequence 13 (genes listed for only part of it):
Step 1: Sulfate <=> Adenylyl sulfate. ATP + Sulfate <=> Diphosphate + Adenylyl sulfate (R00529, EC 2.7.7.4). Catalysed by sulfate adenylyltransferase: DFR88_01700.
Step 2: Adenylyl sulfate <=> 3'-Phosphoadenylyl sulfate. Reaction R00509. No gene is listed for this step.
Step 3: 3'-Phosphoadenylyl sulfate <=> Sulfite. Thioredoxin + 3'-Phosphoadenylyl sulfate <=> Thioredoxin disulfide + Sulfite + Adenosine 3',5'-bisphosphate (R02021, EC 1.8.4.8). Catalysed by phosphoadenosine phosphosulfate reductase: DFR88_01705.
Step 4: Sulfite <=> Hydrogen sulfide. Hydrogen sulfide + 6 Oxidized ferredoxin + 3 H2O <=> Sulfite + 6 Reduced ferredoxin + 6 H+ (R00859, EC 1.8.7.1). Catalysed by sulfite reductase (ferredoxin): DFR88_01710.

Further reactions:
* (2S)-Ethylmalonyl-CoA <=> (2R)-Ethylmalonyl-CoA (R09979, EC 5.1.99.1). Catalysed by methylmalonyl-CoA/ethylmalonyl-CoA epimerase: mce.
* D-Glyceraldehyde 3-phosphate <=> Glycerone phosphate (R01015, EC 5.3.1.1). Catalysed by triosephosphate isomerase (TIM): tpiA (DFR88_11055).
* D-Glyceraldehyde 3-phosphate + Glycerone phosphate <=> D-Fructose 1,6-bisphosphate. D-Fructose 1,6-bisphosphate <=> Glycerone phosphate + D-Glyceraldehyde 3-phosphate (R01068, EC 4.1.2.13). Catalysed by fructose 1,6-bisphosphate aldolase/phosphatase: DFR88_06900; fructose-bisphosphate aldolase, class I: DFR88_05430.
* D-Fructose 1,6-bisphosphate <=> D-Fructose 6-phosphate. D-Fructose 1,6-bisphosphate + H2O <=> D-Fructose 6-phosphate + Orthophosphate (R00762, EC 3.1.3.11). Catalysed by fructose 1,6-bisphosphate aldolase/phosphatase: DFR88_06900.
* D-Erythrose 4-phosphate + Glycerone phosphate <=> Sedoheptulose 1,7-bisphosphate. Sedoheptulose 1,7-bisphosphate <=> Glycerone phosphate + D-Erythrose 4-phosphate (R01829, EC 4.1.2.13). Catalysed by fructose-bisphosphate aldolase, class I: DFR88_05430.

This pathway is Microbial metabolism in diverse environments - Metallosphaera sedula Ron 12/II.
KEGG pathway mpru01120
Class: Pathway map
